AGORA2 Campylobacter coli 90 3: Nucleotide sugar metabolism
Organism: Campylobacter coli 90 3
6 reactions and 13 genes.

- D-Glucose 1-phosphate + GTP + H+ → GDP-glucose + Diphosphate in the cytosol. GTP:alpha-D-glucose-1-phosphate guanylyltransferase, encoded by WP_002780354.1 or CCO10_RS04785.
- CDP-3,6-dideoxy-D-glucose ⇌ CDP-3,6-dideoxy-D-mannose in the cytosol. CDP-3,6-dideoxy-D-glucose 2-epimerase, encoded by WP_002782968.1 or WP_002785152.1 or CCO10_RS08675 or CCO10_RS00125 or CCO10_RS00165.
- ADP + D-Glucose 1-phosphate + H+ ⇌ ADP alpha-D-glucoside(2-) + phosphate in the cytosol. ADP:glucose-1-phosphate adenylyltransferase, encoded by FOC43_RS08125 [WP_002781410.1].
- dTTP + D-Glucose 1-phosphate + H+ → dTDP-glucose(2-) + Diphosphate in the cytosol. Glucose-1-Phosphate Thymidylyltransferase (EC 2.7.7.24), encoded by WP_002782985.1 or CCO10_RS08655.
- dTDP-glucose(2-) → dTDP-4-dehydro-6-deoxy-alpha-D-glucose(2-) + H2O in the cytosol. DTDPglucose 4, 6-Dehydratase (EC 4.2.1.46), encoded by WP_002782983.1 or CCO10_RS08660.
- L-glutamate + UDP-4-ketopentose ⇌ 2-Oxoglutarate + UDP-4-amino-4-deoxy-L-arabinose in the cytosol. UDP-4-amino-4-deoxy-L-arabinose--oxoglutarate aminotransferase, encoded by WP_002807226.1.